KBase model GCF_000091305.1: Lysine degradation
Organism: Streptomyces scabiei 87.22
4 reactions and 19 genes.
The model file names no subsystems; reactions are grouped by the subsystem or pathway that their identifiers have in BiGG, VMH, KEGG or MetaCyc, so a group may be only a fragment of its pathway.

reaction | equation | compartment | EC | gene rule | PMID
rxn02916_c0: 6-Amino-2-oxohexanoate cyclation | 2-Oxo-6-aminocaproate -> H2O + H+ + delta1-Piperideine-2-carboxylate | cytosol | - | - | -
rxn00868_c0: Butanoyl-CoA:(acceptor) 2,3-oxidoreductase | NADH + H+ + Crotonyl-CoA -> NAD + Butyryl-CoA | cytosol | 1.3.1.44, 1.3.8.1 | SCAB_RS01500 or (SCAB_RS09620 and SCAB_RS42800 and SCAB_RS40150 and SCAB_RS34775 and SCAB_RS40435 and SCAB_RS30040 and SCAB_RS26195 and SCAB_RS36280 and SCAB_RS24480 and SCAB_RS34850 and SCAB_RS01505 and SCAB_RS37695 and SCAB_RS12050 and SCAB_RS27720 and SCAB_RS21590 and SCAB_RS30045) | -
rxn00312_c0: L-Lysine:oxygen 2-oxidoreductase (decarboxylating) | O2 + L-Lysine -> H2O + CO2 + 5-Aminopentanamide | cytosol | 1.13.12.2 | SCAB_RS36175 | -
rxn01630_c0: 5-Aminopentanamide amidohydrolase | H2O + 5-Aminopentanamide -> NH3 + 5-Aminopentanoate | cytosol | 3.5.1.30 | SCAB_RS36170 | -

Genes: SCAB_RS01500, SCAB_RS09620, SCAB_RS42800, SCAB_RS40150, SCAB_RS34775, SCAB_RS40435, SCAB_RS30040, SCAB_RS26195, SCAB_RS36280, SCAB_RS24480, SCAB_RS34850, SCAB_RS01505, SCAB_RS37695, SCAB_RS12050, SCAB_RS27720, SCAB_RS21590, SCAB_RS30045, SCAB_RS36175, SCAB_RS36170